Lactobacillus plantarum strain ATCC 8014 (Tjmoutinho/Lactobacillus): Glutathione metabolism
Organism: Lactiplantibacillus plantarum
5 reactions and 5 genes.
The model file names no subsystems; reactions are grouped by the subsystem or pathway that their identifiers have in BiGG, VMH, KEGG or MetaCyc, so a group may be only a fragment of its pathway.

1. L-cysteinylglycine dipeptidase (rxn00650_c), EC 3.4.11.1, 3.4.11.2, 3.4.11.23
   H2O + Cys-Gly <=> Glycine + L-Cysteine  (cytosol)
   Genes: 1590_._586_._peg_._225 or 1590_._586_._peg_._2891

2. gamma-L-Glutamyl-L-cysteine:glycine ligase (ADP-forming) (rxn00351_c), EC 6.3.2.3
   ATP + Glycine + gamma-Glutamylcysteine => ADP + Phosphate + GSH + H+  (cytosol)
   Genes: 1590_._586_._peg_._787

3. Glutathione:hydrogen-peroxide oxidoreductase (rxn00205_c), EC 1.11.1.9
   H2O2 + 2 GSH => 2 H2O + Oxidized glutathione  (cytosol)
   Genes: 1590_._586_._peg_._200 or 1590_._586_._peg_._200

4. Thiosulfate:thiol sulfurtransferase (rxn06060_c), EC 2.8.1.3
   2 GSH + H2S2O3 <=> H+ + Sulfite + Oxidized glutathione + H2S  (cytosol)
   Genes: 1590_._586_._peg_._661

5. L-Glutamate:L-cysteine gamma-ligase (ADP-forming) (rxn00646_c), EC 6.3.2.2
   ATP + L-Glutamate + L-Cysteine => ADP + Phosphate + H+ + gamma-Glutamylcysteine  (cytosol)
   Genes: 1590_._586_._peg_._787

Genes: 1590_._586_._peg_._787, 1590_._586_._peg_._225, 1590_._586_._peg_._2891, 1590_._586_._peg_._200, 1590_._586_._peg_._661